A KEGG organism pathway
Organism: Chlamydia trachomatis F/SWFPminus (Prokaryotes > Bacteria > Chlamydiota > Chlamydia)
Derived from the reference map by orthology, which does not show that the pathway is active here.

Reaction sequence 1 (genes listed for only part of it)
1. L-Aspartate => 4-Phospho-L-aspartate. ATP + L-Aspartate <=> ADP + 4-Phospho-L-aspartate (R00480, EC 2.7.2.4). Catalysed by aspartate kinase: lysC (SWFP_3901).
2. 4-Phospho-L-aspartate => L-Aspartate 4-semialdehyde. L-Aspartate 4-semialdehyde + Orthophosphate + NADP+ <=> 4-Phospho-L-aspartate + NADPH + H+ (R02291, EC 1.2.1.11). Catalysed by aspartate-semialdehyde dehydrogenase: asd (SWFP_3911).
3. L-Aspartate 4-semialdehyde => (2S,4S)-4-Hydroxy-2,3,4,5-tetrahydrodipicolinate. L-Aspartate 4-semialdehyde + Pyruvate <=> (2S,4S)-4-Hydroxy-2,3,4,5-tetrahydrodipicolinate + H2O (R10147, EC 4.3.3.7). Catalysed by 4-hydroxy-tetrahydrodipicolinate synthase: dapA (SWFP_3891).
4. (2S,4S)-4-Hydroxy-2,3,4,5-tetrahydrodipicolinate => 2,3,4,5-Tetrahydrodipicolinate. 2,3,4,5-Tetrahydrodipicolinate + NAD+ + H2O <=> (2S,4S)-4-Hydroxy-2,3,4,5-tetrahydrodipicolinate + NADH + H+ (R04198, EC 1.17.1.8). Catalysed by 4-hydroxy-tetrahydrodipicolinate reductase: dapB (SWFP_3921). Alternatively: 2,3,4,5-Tetrahydrodipicolinate + NADP+ + H2O <=> (2S,4S)-4-Hydroxy-2,3,4,5-tetrahydrodipicolinate + NADPH + H+ (R04199, EC 1.17.1.8). Catalysed by 4-hydroxy-tetrahydrodipicolinate reductase: dapB.
5. 2,3,4,5-Tetrahydrodipicolinate <=> LL-2,6-Diaminoheptanedioate. LL-2,6-Diaminoheptanedioate + 2-Oxoglutarate <=> 2,3,4,5-Tetrahydrodipicolinate + L-Glutamate + H2O (R07613, EC 2.6.1.83). Catalysed by LL-diaminopimelate aminotransferase: dapL (SWFP_4191).
6. LL-2,6-Diaminoheptanedioate <=> meso-2,6-Diaminoheptanedioate (R02735, EC 5.1.1.7). Catalysed by diaminopimelate epimerase: dapF (SWFP_4641).
7. meso-2,6-Diaminoheptanedioate => L-Lysine. Reaction R00451. No gene is listed for this step.

Further reactions
  meso-2,6-Diaminoheptanedioate => UDP-N-acetylmuramoyl-L-alanyl-gamma-D-glutamyl-meso-2,6-diaminopimelate. ATP + UDP-N-acetylmuramoyl-L-alanyl-D-glutamate + meso-2,6-Diaminoheptanedioate <=> ADP + Orthophosphate + UDP-N-acetylmuramoyl-L-alanyl-gamma-D-glutamyl-meso-2,6-diaminopimelate (R02788, EC 6.3.2.13). Catalysed by UDP-N-acetylmuramoyl-L-alanyl-D-glutamate--2,6-diaminopimelate ligase: murE (SWFP_2881).
  UDP-N-acetylmuramoyl-L-alanyl-gamma-D-glutamyl-meso-2,6-diaminopimelate => UDP-N-acetylmuramoyl-L-alanyl-D-glutamyl-6-carboxy-L-lysyl-D-alanyl-D-alanine. ATP + UDP-N-acetylmuramoyl-L-alanyl-gamma-D-glutamyl-meso-2,6-diaminopimelate + D-Alanyl-D-alanine <=> ADP + Orthophosphate + UDP-N-acetylmuramoyl-L-alanyl-D-glutamyl-6-carboxy-L-lysyl-D-alanyl-D-alanine (R04617, EC 6.3.2.10). Catalysed by UDP-N-acetylmuramoyl-tripeptide--D-alanyl-D-alanine ligase: murF (SWFP_8321).

Name of this pathway: Lysine biosynthesis - Chlamydia trachomatis F/SWFPminus
KEGG pathway ctfw00300
Class: Metabolism > Amino acid metabolism
